85962.8 (emmamglass/Bacterial_Pathogens_GENRE_Database): Pyruvate metabolism
Organism: Helicobacter pylori 26695
7 reactions and 8 genes.
The model file names no subsystems; reactions are grouped by the subsystem or pathway that their identifiers have in BiGG, VMH, KEGG or MetaCyc, so a group may be only a fragment of its pathway.
Gene identifiers with a prefix, such as crs:FQB35_10115, appear to be sequence matches in KEGG and can belong to other species.

- (R)-S-Lactoylglutathione + H2O <-> D-Lactate + GSH + H+ in the cytosol. Glyoxalase Ii (EC 3.1.2.6), encoded by crs:FQB35_10115 or heo:C694_04165 or roc:HF520_14930.
- FAD + L-Malate <-> Oxaloacetate + FADH2 in the cytosol. (S)-Malate:(acceptor) oxidoreductase (EC 1.1.5.4), encoded by hpy:HP0086.
- PPi + Oxaloacetate <-> Phosphate + CO2 + Phosphoenolpyruvate in the cytosol. Diphosphate:Oxaloacetate Carboxy-Lyase (Transphosphorylating;Phosphoenolpyruvate-Forming) (EC 4.1.1.38), no gene assigned.
- H2O + Acetylphosphate -> Phosphate + Acetate + H+ in the cytosol. Acylphosphatase (EC 3.6.1.7), encoded by cma:Cmaq_1977.
- ATP + Acetate -> Acetyl adenylate + PPi in the cytosol. ATP:acetate adenylyltransferase (EC 6.2.1.1), encoded by lok:Loa_02491 or hpy:HP1045.
- CoA + Acetyl adenylate <-> AMP + Acetyl-CoA + H+ in the cytosol. Acetyl Adenylate:Coa Acetyltransferase (EC 6.2.1.1), encoded by lok:Loa_02491 or hpy:HP1045.
- H2O + ATP + Pyruvate -> Phosphate + AMP + Phosphoenolpyruvate + 3 H+ in the cytosol. ATP:pyruvate, water phosphotransferase (EC 2.7.9.2), encoded by hpy:HP0121.

Genes: lok:Loa_02491, hpy:HP1045, crs:FQB35_10115, heo:C694_04165, roc:HF520_14930, hpy:HP0086, cma:Cmaq_1977, hpy:HP0121